One subsystem of AGORA2 Clostridium culturomicsense CL 6, a genome-scale metabolic model of Clostridium culturomicsense CL 6, version 2.01: 17 reactions and 8 genes.

1. 1,4-beta-D-Glucan glucohydrolase, EC 3.2.1.21
   cellobiose + H2O -> 2 D-glucose  (cytosol)
   Genes: Clostridium_culturomicsense_CL_6.RAST.CDS.577 or Clostridium_culturomicsense_CL_6.RAST.CDS.2717 or Clostridium_culturomicsense_CL_6.RAST.CDS.3734
   MetaNetX MNXR6106

2. beta-glucosidase (methyl-alpha-D-glucoside), EC 3.2.1.21
   H2O + alpha-Methyl-D-glucoside <-> D-glucose + methanol  (cytosol)
   Genes: Clostridium_culturomicsense_CL_6.RAST.CDS.577 or Clostridium_culturomicsense_CL_6.RAST.CDS.2717 or Clostridium_culturomicsense_CL_6.RAST.CDS.3734
   MetaNetX MNXR94312

3. beta-glucosidase, EC 3.2.1.21
   H2O + beta-Methylglucoside <-> D-glucose + methanol  (cytosol)
   Genes: Clostridium_culturomicsense_CL_6.RAST.CDS.2717 or Clostridium_culturomicsense_CL_6.RAST.CDS.577 or Clostridium_culturomicsense_CL_6.RAST.CDS.3734
   MetaNetX MNXR94313

4. Maltodextrin glucosidase (dextrin), EC 3.2.1.20
   Dextrin + 5 H2O -> 6 D-glucose  (cytosol)
   Genes: Clostridium_culturomicsense_CL_6.RAST.CDS.3065
   MetaNetX MNXR94314

5. glycogen synthase (ADPGlc), EC 2.4.1.21
   ADP alpha-D-glucoside(2-) -> ADP + Glycogen + H+  (cytosol)
   Genes: Clostridium_culturomicsense_CL_6.RAST.CDS.3482
   MetaNetX MNXR80378

6. glycogen phosphorylase
   Glycogen + phosphate -> D-Glucose 1-phosphate  (cytosol)
   Genes: Clostridium_culturomicsense_CL_6.RAST.CDS.2196 or Clostridium_culturomicsense_CL_6.RAST.CDS.3481
   MetaNetX MNXR93939

7. Isomaltose 6-alpha-D-glucanohydrolase, EC 3.2.1.10
   H2O + Isomaltose, Brachiose -> 2 D-glucose  (cytosol)
   Genes: Clostridium_culturomicsense_CL_6.RAST.CDS.3065
   MetaNetX MNXR93734

8. Amylomaltase (maltotriose), EC 2.4.1.25
   Maltose + maltotriose -> D-glucose + Maltotetraose  (cytosol)
   Genes: Clostridium_culturomicsense_CL_6.RAST.CDS.2195
   MetaNetX MNXR94163

9. Amylomaltase (maltotetraose), EC 2.4.1.25
   Maltose + Maltotetraose -> D-glucose + maltopentaose  (cytosol)
   Genes: Clostridium_culturomicsense_CL_6.RAST.CDS.2195
   MetaNetX MNXR94164

10. Amylomaltase (maltopentaose), EC 2.4.1.25
   Maltose + maltopentaose -> D-glucose + Maltohexaose  (cytosol)
   Genes: Clostridium_culturomicsense_CL_6.RAST.CDS.2195
   MetaNetX MNXR94165

11. Amylomaltase (maltohexaose), EC 2.4.1.25
   Maltose + Maltohexaose -> D-glucose + maltoheptaose  (cytosol)
   Genes: Clostridium_culturomicsense_CL_6.RAST.CDS.2195
   MetaNetX MNXR94166

12. Maltodextrin glucosidase (maltoheptaose), EC 3.2.1.1
   H2O + maltoheptaose -> D-glucose + Maltohexaose  (cytosol)
   Genes: Clostridium_culturomicsense_CL_6.RAST.CDS.3065
   MetaNetX MNXR94230

13. Maltodextrin glucosidase (maltohexaose), EC 3.2.1.1
   H2O + Maltohexaose -> D-glucose + maltopentaose  (cytosol)
   Genes: Clostridium_culturomicsense_CL_6.RAST.CDS.3065
   MetaNetX MNXR94229

14. Maltodextrin glucosidase (maltopentaose), EC 3.2.1.1
   H2O + maltopentaose -> D-glucose + Maltotetraose  (cytosol)
   Genes: Clostridium_culturomicsense_CL_6.RAST.CDS.3065
   MetaNetX MNXR93798

15. Maltodextrin glucosidase (maltotetraose), EC 3.2.1.1
   H2O + Maltotetraose -> D-glucose + maltotriose  (cytosol)
   Genes: Clostridium_culturomicsense_CL_6.RAST.CDS.3065
   MetaNetX MNXR94228

16. Maltodextrin Glucosidase (Maltotriose), EC 3.2.1.20
   H2O + maltotriose -> D-glucose + Maltose  (cytosol)
   Genes: Clostridium_culturomicsense_CL_6.RAST.CDS.3065
   MetaNetX MNXR101619

17. Alpha-Glucosidase, EC 3.2.1.20
   H2O + Maltose -> 2 D-glucose  (cytosol)
   Genes: Clostridium_culturomicsense_CL_6.RAST.CDS.3065
   KEGG R00028; MetaNetX MNXR101350

Genes: Clostridium_culturomicsense_CL_6.RAST.CDS.2195, Clostridium_culturomicsense_CL_6.RAST.CDS.577, Clostridium_culturomicsense_CL_6.RAST.CDS.2717, Clostridium_culturomicsense_CL_6.RAST.CDS.3734, Clostridium_culturomicsense_CL_6.RAST.CDS.3065, Clostridium_culturomicsense_CL_6.RAST.CDS.2196, Clostridium_culturomicsense_CL_6.RAST.CDS.3481, Clostridium_culturomicsense_CL_6.RAST.CDS.3482

Subsystem: Starch and sucrose metabolism